Path2Models BMID000000140359: Glyoxylate and dicarboxylate metabolism
Organism: Clostridium botulinum (strain Hall / ATCC 3502 / NCTC 13319 / Type A)
21 reactions and 23 genes.
The model assigns no subsystems; reactions are grouped by the KEGG pathway of their KEGG reaction, so a group may be only a fragment of its pathway. Arrows are two-way because the pipeline did not curate directions.

1. isocitrate hydro-lyase (cis-aconitate-forming) (MNXR30609_i), EC 4.2.1.3
   H2O + cis-aconitate(3-) <=> isocitrate(3-)  (intracellular)
   Genes: CLC_0484

2. citrate hydro-lyase (cis-aconitate-forming) (MNXR443_i), EC 4.2.1.3, 4.2.1.4
   H2O + cis-aconitate(3-) <=> citrate  (intracellular)
   Genes: CLC_0484 or MetaCyc_GIWX_455_MONOMER

3. acetyl-CoA:oxaloacetate C-acetyltransferase (thioester-hydrolysing) (MNXR1298_i), EC 2.3.3.1, 2.3.3.3, 4.1.3.7
   H2O + acetyl-CoA(4-) + oxaloacetate <=> H(+) + CoA + citrate  (intracellular)

4. Acetyl-CoA:acetyl-CoA C-acetyltransferase (MNXR341_i), EC 2.3.1.16, 2.3.1.9
   CoA + acetoacetyl-CoA(4-) <=> 2 acetyl-CoA(4-)  (intracellular)
   Genes: CLC_3110

5. acetyl-CoA:glyoxylate C-acetyltransferase (thioester-hydrolysing, carboxymethyl-forming) (MNXR3388_i), EC 2.3.3.9, 4.1.3.2
   H2O + acetyl-CoA(4-) + glyoxylate <=> H(+) + CoA + (S)-malate  (intracellular)

6. (S)-malate:NAD+ oxidoreductase (MNXR3464_i), EC 1.1.1.299, 1.1.1.37, 1.1.1.38
   H(+) + NADH(2-) + oxaloacetate <=> NAD(+) + (S)-malate  (intracellular)
   Genes: MetaCyc_GIWX_1521_MONOMER

7. glycine synthase (MNXR2758_i), EC 1.4.4.2, 1.8.1.4, 2.1.2.10
   glycine + (6S)-5,6,7,8-tetrahydrofolate + NAD(+) <=> NADH(2-) + CO(2) + NH4(+) + (6R)-5,10-methylenetetrahydrofolate  (intracellular)
   Genes: CLC_0751 or CLC_0750 or MetaCyc_GIWX_722_MONOMER

8. Oxalate carboxy-lyase (MNXR3998_i), EC 4.1.1.2
   H(+) + oxalate(2-) <=> CO(2) + formate  (intracellular)
   Genes: CLC_0917 or MetaCyc_GIWX_887_MONOMER

9. Formate:NAD+ oxidoreductase (MNXR2200_i), EC 1.2.1.2
   formate + NAD(+) <=> NADH(2-) + CO(2)  (intracellular)
   Genes: MetaCyc_GIWX_1146_MONOMER

10. Glycolate:NAD+ oxidoreductase (MNXR2759_i), EC 1.1.1.26, 1.1.1.29, 1.1.1.79
   H(+) + NADH(2-) + glyoxylate <=> glycolate + NAD(+)  (intracellular)
   Genes: CLC_1062

11. Glycolate:oxygen 2-oxidoreductase (MNXR2764_i), EC 1.1.3.-, 1.1.3.15
   hydrogen peroxide + glyoxylate <=> glycolate + dioxygen  (intracellular)
   Genes: CLC_1062 or MetaCyc_GIWX_1032_MONOMER

12. glycolate:NADP+ oxidoreductase (MNXR2760_i), EC 1.1.1.26, 1.1.1.79
   H(+) + NADPH + glyoxylate <=> glycolate + NADP(+)  (intracellular)
   Genes: CLC_1062

13. glycolate:acceptor 2-oxidoreductase (MNXR56637_i), EC 1.1.99.14
   AH2 + glyoxylate <=> glycolate + an oxidized electron acceptor  (intracellular)
   Genes: CLC_1062 or MetaCyc_GIWX_1032_MONOMER

14. hydrogen-peroxide:hydrogen-peroxide oxidoreductase (MNXR1045_i), EC 1.11.1.21, 1.11.1.6
   2 H2O + dioxygen <=> 2 hydrogen peroxide  (intracellular)
   Genes: MetaCyc_GIWX_1241_MONOMER

15. 10-Formyltetrahydrofolate amidohydrolase (MNXR2317_i), EC 3.5.1.10
   H2O + 10-formyltetrahydrofolate(2-) <=> H(+) + formate + (6S)-5,6,7,8-tetrahydrofolate  (intracellular)

16. 5,10-Methylenetetrahydrofolate:glycine hydroxymethyltransferase (MNXR2619_i), EC 2.1.2.1
   (6R)-5,10-methylenetetrahydrofolate + H2O + glycine <=> L-serine + (6S)-5,6,7,8-tetrahydrofolate  (intracellular)
   Genes: CLC_2467 or CLC_0750 or MetaCyc_GIWX_2430_MONOMER

17. L-Serine:glyoxylate aminotransferase (MNXR5465_i), EC 2.6.1.45
   L-serine + glyoxylate <=> glycine + 3-hydroxypyruvate  (intracellular)
   Genes: CLC_2467

18. L-Glutamate:ammonia ligase (ADP-forming) (MNXR32767_i), EC 6.3.1.2
   H(+) + L-glutamine zwitterion + ADP + phosphate <=> NH4(+) + ATP + L-glutamate  (intracellular)
   Genes: CLC_3543 or CLC_2684 or MetaCyc_GIWX_3476_MONOMER

19. ATP:(R)-glycerate 3-phosphotransferase (MNXR2756_i), EC 2.7.1.31
   H(+) + 3-phospho-D-glycerate + ADP <=> D-glycerate + ATP  (intracellular)
   Genes: CLC_2157 or MetaCyc_GIWX_2125_MONOMER

20. 4-hydroxy-2-oxoglutarate glyoxylate-lyase (pyruvate-forming) (MNXR1487_i), EC 4.1.1.3, 4.1.2.14, 4.1.3.16
   pyruvate + glyoxylate <=> 4-hydroxy-2-oxoglutarate(2-)  (intracellular)
   Genes: CLC_0351

21. (3R)-3-Hydroxybutanoyl-CoA hydro-lyase (MNXR154_i), EC 1.1.1.36, 4.2.1.55
   H2O + crotonoyl-CoA(4-) <=> (R)-3-hydroxybutanoyl-CoA(4-)  (intracellular)
   Genes: CLC_3112 or MetaCyc_GIWX_3073_MONOMER